Lactobacillus paracasei subsp. paracasei Lpp48 (Tjmoutinho/Lactobacillus): Ubiquinone and other terpenoid-quinone biosynthesis
Organism: Lacticaseibacillus paracasei subsp. paracasei Lpp48
7 reactions and 6 genes.
The model file names no subsystems; reactions are grouped by the subsystem or pathway that their identifiers have in BiGG, VMH, KEGG or MetaCyc, so a group may be only a fragment of its pathway.

1. L-Tyrosine:2-oxoglutarate aminotransferase (rxn00527_c), EC 2.6.1.1, 2.6.1.5, 2.6.1.57
   2-Oxoglutarate + L-Tyrosine ⇌ L-Glutamate + p-hydroxyphenylpyruvate  (cytosol)
   Genes: (1256217_._3_._peg_._158 or 1256217_._3_._peg_._260) or (1256217_._3_._peg_._1345 or 1256217_._3_._peg_._1346 or 1256217_._3_._peg_._664) or 1256217_._3_._peg_._441

2. rxn03397_c, EC 2.1.1.201
   S-Adenosyl-L-methionine + 2-Octaprenyl-6-methoxy-1,4-benzoquinone → S-Adenosyl-homocysteine + H+ + 2-Octaprenyl-3-methyl-6-methoxy-1,4-benzoquinone  (cytosol)

3. 2-Octaprenyl-3-methyl-6-methoxy-1,4-benzoquinone ,NADPH2:oxygen oxidoreductase (rxn04139_c), EC 1.14.13.-
   NADPH + O2 + H+ + 2-Octaprenyl-3-methyl-6-methoxy-1,4-benzoquinone → H2O + NADP + 2-Octaprenyl-3-methyl-5-hydroxy-6-methoxy-1,4-benzoquinone  (cytosol)

4. 3-demethylubiquinone-9 3-o-methyltransferase (rxn11946_c), EC 2.1.1.64
   S-Adenosyl-L-methionine + 2-Octaprenyl-3-methyl-5-hydroxy-6-methoxy-1,4-benzoquinone → S-Adenosyl-homocysteine + H+ + Ubiquinone-8  (cytosol)

5. all-trans-octaprenyl-diphosphate:4-hydroxybenzoate 3-octaprenyltransferase (rxn03893_c), EC 2.5.1.-, 2.5.1.39
   4-Hydroxybenzoate + Farnesylfarnesylgeraniol → PPi + H+ + 3-Octaprenyl-4-hydroxybenzoate  (cytosol)

6. 3-octaprenyl-4-hydroxybenzoate carboxy-lyase (rxn03393_c), EC 4.1.1.-
   H+ + 3-Octaprenyl-4-hydroxybenzoate → CO2 + 2-Octaprenylphenol  (cytosol)

7. S-adenosyl-L-methionine:3-(all-trans-octaprenyl)benzene-1,2-diol 2-O-methyltransferase (rxn03395_c), EC 2.1.1.222
   S-Adenosyl-L-methionine + 2-Octaprenyl-6-hydroxyphenol → S-Adenosyl-homocysteine + H+ + 2-Octaprenyl-6-methoxyphenol  (cytosol)